Oxidative phosphorylation - Listeria monocytogenes J1-220 (serotype 4b)
KEGG pathway lmoz00190
Organism: Listeria monocytogenes J1-220 (serotype 4b) (Prokaryotes > Bacteria > Bacilli > Listeria)
Genes are placed on KEGG's reference pathway by orthology. The organism may not use every step.
Only part of this genome's gene assignments is listed here.
Class: Metabolism > Energy metabolism

Genes
  LM1816_02657: cytochrome ubiquinol oxidase subunit I [K00425; EC 7.1.1.7]
  cydB (LM1816_02652): cytochrome d ubiquinol oxidase subunit II [K00426; EC 7.1.1.7]
  LM1816_18225: inorganic pyrophosphatase [K01507; EC 3.6.1.1]
  atpB (LM1816_15817): F-type H+-transporting ATPase subunit a [K02108]
  atpF (LM1816_15807): F-type H+-transporting ATPase subunit b [K02109]
  atpE (LM1816_15812): F0F1 ATP synthase subunit C [K02110]
  LM1816_04037: F0F1 ATP synthase subunit alpha [K02111; EC 7.1.2.2, 7.2.2.1]
  LM1816_15797: F0F1 ATP synthase subunit alpha [K02111; EC 7.1.2.2, 7.2.2.1]
  LM1816_04047: F0F1 ATP synthase subunit beta [K02112; EC 7.1.2.2, 7.2.2.1]
  atpD (LM1816_15787): F0F1 ATP synthase subunit beta [K02112; EC 7.1.2.2, 7.2.2.1]
  LM1816_15782: F0F1 ATP synthase subunit epsilon [K02114]
  LM1816_04042: F0F1 ATP synthase subunit gamma [K02115]
  LM1816_17340: protoheme IX farnesyltransferase [K02257; EC 2.5.1.141]
  LM1816_13272: heme A synthase [K02259; EC 1.17.99.9]
  qoxA (LM1816_03517): cytochrome aa3 quinol oxidase subunit II [K02826; EC 7.1.1.5]
  qoxB (LM1816_03527): cytochrome aa3 quinol oxidase subunit I [K02827; EC 7.1.1.5]
  qoxC (LM1816_03532): cytochrome aa3 quinol oxidase subunit III [K02828; EC 7.1.1.5]
  qoxD (LM1816_03537): cytochrome aa3 quinol oxidase subunit IV [K02829; EC 7.1.1.5]
  LM1816_02202: NADH dehydrogenase FAD-containing subunit [K03885; EC 1.6.5.9]
  LM1816_13765: FAD-dependent oxidoreductase [K03885; EC 1.6.5.9]
  ppaX (LM1816_14717): pyrophosphatase PpaX [K06019; EC 3.6.1.1]
  LM1816_06115: manganese-dependent inorganic pyrophosphatase [K15986; EC 3.6.1.1]

Modules complete in this genome
  Cytochrome aa3-600 menaquinol oxidase (M00416)
  F-type ATPase, prokaryotes and chloroplasts (M00157)
